Purine metabolism in Mycobacterium indicus pranii MTCC 9506
Subsystem of Path2Models BMID000000142069, a genome-scale metabolic model of Mycobacterium indicus pranii MTCC 9506. It holds 72 reactions and 63 genes.
The model assigns no subsystems; reactions are grouped by the KEGG pathway of their KEGG reaction, so a group may be only a fragment of its pathway. Arrows are two-way because the pipeline did not curate directions.

1. ATP:pyruvate 2-O-phosphotransferase, EC 2.7.1.40
   pyruvate + ATP <=> H(+) + ADP + phosphoenolpyruvate  (intracellular)
   Genes: MIP_04451 or MIP_02524 or MIP_00303 or MIP_00309 or MIP_00316

2. GTP:pyruvate 2-O-phosphotransferase, EC 2.7.1.40
   H(+) + pyruvate + GTP <=> H(+) + GDP(2-) + phosphoenolpyruvate  (intracellular)
   Genes: MIP_04451 or MIP_02524

3. 2'-Deoxyguanosine 5'-diphosphate:oxidized-thioredoxin 2'-oxidoreductase, EC 1.17.4.1
   thioredoxin + GDP(2-) <=> thioredoxin disulfide + H2O + dGDP  (intracellular)
   Genes: MIP_05667 or MIP_05677 or MIP_06953 or MIP_07333

4. ATP:dGMP phosphotransferase, EC 2.7.4.12, 2.7.4.8
   dGDP + ADP <=> ATP + dGMP(2-)  (intracellular)
   Genes: MIP_04847

5. 2'-Deoxyguanosine 5'-triphosphate diphosphohydrolase, EC 3.5.4.25, 3.6.1.-, 3.6.1.19, 3.6.1.23, 3.6.1.55, 3.6.1.56
   H2O + dGTP(3-) <=> H(+) + diphosphate(3-) + dGMP(2-)  (intracellular)
   Genes: MIP_01718 or MIP_02238

6. 5-phosphoribosylamine:diphosphate phospho-alpha-D-ribosyltransferase (glutamate-amidating), EC 2.4.2.14
   H2O + L-glutamine zwitterion + 5-phosphoribosyl diphosphate <=> diphosphate(3-) + 5-phosphonato-D-ribosylaminium(1-) + L-glutamate  (intracellular)
   Genes: MIP_01156

7. Xanthosine-5'-phosphate:L-glutamine amido-ligase (AMP-forming), EC 6.3.4.1, 6.3.5.2
   H2O + 5'-xanthylate(2-) + ATP + L-glutamine zwitterion <=> 2 H(+) + diphosphate(3-) + GMP(3-) + AMP + L-glutamate  (intracellular)
   Genes: MIP_06353

8. 5'-Phosphoribosylformylglycinamide:L-glutamine amido-ligase (ADP-forming), EC 6.3.5.3
   H2O + ATP + L-glutamine zwitterion + N(2)-formyl-N(1)-(5-phospho-D-ribosyl)glycinamide(2-) <=> H(+) + 2-(Formamido)-N1-(5-prime-phosphoribosyl)acetamidine + ADP + L-glutamate + phosphate  (intracellular)
   Genes: MIP_01123 or MIP_01124 or MIP_01152

9. 2-(Formamido)-N1-(5-phosphoribosyl)acetamidine cyclo-ligase (ADP-forming), EC 6.3.3.1
   H(+) + ATP + 2-(Formamido)-N1-(5-prime-phosphoribosyl)acetamidine <=> H(+) + 5-amino-1-(5-phosphonato-D-ribosyl)imidazol-3-ium + ADP + phosphate  (intracellular)
   Genes: MIP_01158

10. 5-amino-1-(5-phospho-D-ribosyl)imidazole:carbon-dioxide ligase (ADP-forming), EC 6.3.4.18
   2 H(+) + 5-carboxylatoamino-1-(5-O-phosphonato-D-ribosyl)imidazole(3-) + ADP + phosphate <=> ATP + 5-amino-1-(5-phosphonato-D-ribosyl)imidazol-3-ium + bicarbonate  (intracellular)
   Genes: MIP_06190

11. Xanthosine-5'-phosphate:ammonia ligase (AMP-forming), EC 6.3.4.1, 6.3.5.2
   2 H(+) + diphosphate(3-) + GMP(3-) + AMP <=> NH4(+) + 5'-xanthylate(2-) + ATP  (intracellular)
   Genes: MIP_06353

12. Deoxyadenosine aminohydrolase, EC 3.5.4.17, 3.5.4.4
   H(+) + H2O + 2'-deoxyadenosine <=> NH4(+) + 2'-deoxyinosine  (intracellular)
   Genes: MIP_06267

13. Deoxyinosine:orthophosphate ribosyltransferase, EC 2.4.2.1, 2.4.2.4
   hypoxanthine + 2-deoxy-alpha-D-ribose 1-phosphate(2-) <=> phosphate + 2'-deoxyinosine  (intracellular)
   Genes: MIP_06252

14. Adenosine aminohydrolase, EC 3.5.4.4
   H(+) + H2O + adenosine <=> NH4(+) + inosine  (intracellular)
   Genes: MIP_06267

15. inosine:phosphate alpha-D-ribosyltransferase, EC 2.4.2.1, 2.4.2.15, 2.4.2.44
   hypoxanthine + alpha-D-ribose 1-phosphate(2-) <=> inosine + phosphate  (intracellular)
   Genes: MIP_06252

16. IMP:NAD+ oxidoreductase, EC 1.1.1.205
   H(+) + NADH(2-) + 5'-xanthylate(2-) <=> IMP(2-) + H2O + NAD(+)  (intracellular)
   Genes: MIP_03950 or MIP_06365 or MIP_06369

17. IMP:L-aspartate ligase (GDP-forming), EC 6.3.4.4
   H(+) + IMP(2-) + L-aspartate(1-) + GTP <=> 2 H(+) + GDP(2-) + N(6)-(1,2-dicarboxylatoethyl)-AMP(4-) + phosphate  (intracellular)
   Genes: MIP_07093

18. N6-(1,2-dicarboxyethyl)AMP AMP-lyase (fumarate-forming), EC 4.3.2.2
   AMP + fumarate(2-) <=> N(6)-(1,2-dicarboxylatoethyl)-AMP(4-)  (intracellular)
   Genes: MIP_01107

19. ATP:GMP phosphotransferase, EC 2.7.4.8
   H(+) + GMP(3-) + ATP <=> GDP(2-) + ADP  (intracellular)
   Genes: MIP_04847

20. polyribonucleotide:phosphate guanylyltransferase, EC 2.7.7.8
   A 3'-phosphopolynucleotide + phosphate <=> GDP(2-) + A 3'-phosphopolynucleotide  (intracellular)
   Genes: MIP_05274

21. polyribonucleotide:phosphate adenylyltransferase, EC 2.7.7.8
   A 3'-phosphopolynucleotide + phosphate <=> A 3'-phosphopolynucleotide + ADP  (intracellular)
   Genes: MIP_05274

22. ATP:polynucleotide adenylyltransferase, EC 2.7.7.19, 2.7.7.48, 2.7.7.6
   ATP + A 3'-phosphopolynucleotide <=> diphosphate(3-) + A 3'-phosphopolynucleotide  (intracellular)
   Genes: MIP_04846 or MIP_06441 or MIP_06667 or MIP_06670

23. GTP:RNA guanylyltransferase (DNA-directed), EC 2.7.7.48, 2.7.7.6
   A 3'-phosphopolynucleotide + GTP <=> diphosphate(3-) + A 3'-phosphopolynucleotide  (intracellular)
   Genes: MIP_04846 or MIP_06441 or MIP_06667 or MIP_06670

24. Deoxyadenosine 5'-triphosphate:DNA deoxynucleotidyltransferase (DNA-directed), EC 2.7.7.7
   diphosphate(3-) + DNA <=> dATP + DNA  (intracellular)
   Genes: MIP_00002 or MIP_00703 or MIP_00718 or MIP_00839 or MIP_02583 or MIP_03183 or MIP_04428 or MIP_04535

25. ATP:dADP phosphotransferase, EC 2.7.4.6
   ATP + dADP <=> dATP + ADP  (intracellular)
   Genes: MIP_02524 or MIP_04451

26. dATP:pyruvate 2-O-phosphotransferase, EC 2.7.1.40
   pyruvate + dATP <=> H(+) + dADP + phosphoenolpyruvate  (intracellular)
   Genes: MIP_04451 or MIP_02524

27. 2'-Deoxyadenosine 5'-diphosphate:oxidized-thioredoxin 2'-oxidoreductase, EC 1.17.4.1
   thioredoxin + ADP <=> thioredoxin disulfide + H2O + dADP  (intracellular)
   Genes: MIP_05667 or MIP_05677 or MIP_06953 or MIP_07333

28. ATP:dAMP phosphotransferase, EC 2.7.4.11, 2.7.4.3
   dADP + ADP <=> ATP + dAMP  (intracellular)
   Genes: MIP_06491

29. dGTP:pyruvate 2-O-phosphotransferase, EC 2.7.1.40
   pyruvate + dGTP(3-) <=> H(+) + dGDP + phosphoenolpyruvate  (intracellular)
   Genes: MIP_04451 or MIP_02524

30. ATP:dGDP phosphotransferase, EC 2.7.4.6
   H(+) + ATP + dGDP <=> dGTP(3-) + ADP  (intracellular)
   Genes: MIP_02524 or MIP_04451

31. Deoxyguanosine 5'-triphosphate:DNA deoxynucleotidyltransferase (DNA-directed), EC 2.7.7.7
   diphosphate(3-) + DNA <=> dGTP(3-) + DNA  (intracellular)
   Genes: MIP_00002 or MIP_00703 or MIP_00718 or MIP_00839 or MIP_02583 or MIP_03183 or MIP_04428 or MIP_04535

32. dGTP triphosphohydrolase, EC 3.1.5.1
   H2O + dGTP(3-) <=> H(+) + triphosphate(4-) + 2'-deoxyguanosine  (intracellular)
   Genes: MIP_02848

33. Deoxyguanosine:orthophosphate ribosyltransferase, EC 2.4.2.1, 2.4.2.4
   guanine + 2-deoxy-alpha-D-ribose 1-phosphate(2-) <=> 2'-deoxyguanosine + phosphate  (intracellular)
   Genes: MIP_06252

34. AMP:diphosphate phospho-D-ribosyltransferase, EC 2.4.2.7, 2.4.2.8
   adenine + 5-phosphoribosyl diphosphate <=> diphosphate(3-) + AMP  (intracellular)
   Genes: MIP_04959

35. IMP:diphosphate phospho-D-ribosyltransferase, EC 2.4.2.8
   hypoxanthine + 5-phosphoribosyl diphosphate <=> diphosphate(3-) + IMP(2-)  (intracellular)
   Genes: MIP_00856

36. Inosine 5'-triphosphate pyrophosphohydrolase, EC 3.6.1.-, 3.6.1.19, 3.6.1.8
   H2O + ITP(3-) <=> H(+) + diphosphate(3-) + IMP(2-)  (intracellular)
   Genes: MIP_01718 or MIP_02238

37. IMP 1,2-hydrolase (decyclizing), EC 2.1.2.3, 3.5.4.10
   IMP(2-) + H2O <=> 5-formamido-1-(5-phospho-D-ribosyl)imidazole-4-carboxamide(2-)  (intracellular)
   Genes: MIP_01575

38. 10-Formyltetrahydrofolate:5'-phosphoribosyl-5-amino-4-imidazolecarboxamide formyltransferase, EC 2.1.2.3
   10-formyltetrahydrofolate(2-) + 5-amino-1-(5-phospho-D-ribosyl)imidazole-4-carboxamide(2-) <=> 5-formamido-1-(5-phospho-D-ribosyl)imidazole-4-carboxamide(2-) + (6S)-5,6,7,8-tetrahydrofolate  (intracellular)
   Genes: MIP_01575 or MIP_01573 or MIP_07090

39. 5-formaminoimidazole-4-carboxamide-1-beta-D-ribofuranosyl 5'-monophosphate synthetase, EC 6.3.4.-
   ATP + 5-amino-1-(5-phospho-D-ribosyl)imidazole-4-carboxamide(2-) + formate <=> 5-formamido-1-(5-phospho-D-ribosyl)imidazole-4-carboxamide(2-) + ADP + phosphate  (intracellular)
   Genes: MIP_01575

40. 10-Formyltetrahydrofolate:5'-phosphoribosylglycinamide formyltransferase, EC 2.1.2.2
   H(+) + N(2)-formyl-N(1)-(5-phospho-D-ribosyl)glycinamide(2-) + (6S)-5,6,7,8-tetrahydrofolate <=> 10-formyltetrahydrofolate(2-) + N(1)-(5-phospho-D-ribosyl)glycinamide(1-)  (intracellular)
   Genes: MIP_01573 or MIP_07090 or MIP_01575

41. 5-Phospho-D-ribosylamine:glycine ligase (ADP-forming), EC 6.3.4.13
   H(+) + N(1)-(5-phospho-D-ribosyl)glycinamide(1-) + ADP + phosphate <=> glycine + ATP + 5-phosphonato-D-ribosylaminium(1-)  (intracellular)
   Genes: MIP_01098

42. 5'-Inosinate phosphoribohydrolase, EC 3.2.2.12
   hypoxanthine + D-ribose 5-phosphate <=> IMP(2-) + H2O  (intracellular)
   Genes: MIP_00856

43. XMP:pyrophosphate phosphoribosyltransferase, EC 2.4.2.22, 2.4.2.8
   9H-xanthine + 5-phosphoribosyl diphosphate <=> diphosphate(3-) + 5'-xanthylate(2-)  (intracellular)
   Genes: MIP_00856

44. GMP:diphosphate 5-phospho-alpha-D-ribosyltransferase, EC 2.4.2.22, 2.4.2.7, 2.4.2.8
   guanine + 5-phosphoribosyl diphosphate <=> diphosphate(3-) + GMP(3-)  (intracellular)
   Genes: MIP_00856 or MIP_04959

45. GTP diphosphohydrolase (diphosphate-forming), EC 3.5.4.25, 3.6.1.19, 3.6.1.55, 3.6.1.8, 3.6.1.9
   H2O + GTP <=> H(+) + diphosphate(3-) + GMP(3-)  (intracellular)
   Genes: MIP_01718 or MIP_02238

46. ATP:sulfate adenylyltransferase, EC 2.7.7.4
   H(+) + ATP + sulfate <=> diphosphate(3-) + adenosine 5'-phosphosulfate  (intracellular)
   Genes: MIP_01968 or MIP_02139 or MIP_02140

47. ATP:adenylylsulfate 3'-phosphotransferase, EC 2.7.1.25
   H(+) + 3'-phosphoadenosine-5'-phosphosulfate + ADP <=> adenosine 5'-phosphosulfate + ATP  (intracellular)
   Genes: MIP_01966 or MIP_02140 or MIP_02951 or MIP_03256

48. XTP pyrophosphohydrolase, EC 3.6.1.-, 3.6.1.19
   H(+) + diphosphate(3-) + 5'-xanthylate(2-) <=> XTP(3-) + H2O  (intracellular)
   Genes: MIP_01718 or MIP_02238

49. 2'-Deoxyinosine-5'-triphosphate pyrophosphohydrolase, EC 3.6.1.-, 3.6.1.19
   dITP + H2O <=> H(+) + diphosphate(3-) + dIMP  (intracellular)
   Genes: MIP_01718 or MIP_02238

50. 1-(5'-Phosphoribosyl)-5-amino-4-imidazolecarboxamide:pyrophosphate phosphoribosyltransferase, EC 2.4.2.7
   5-phosphoribosyl diphosphate + 5-amino-4-imidazolecarboxyamide <=> diphosphate(3-) + 5-amino-1-(5-phospho-D-ribosyl)imidazole-4-carboxamide(2-)  (intracellular)
   Genes: MIP_04959

51. 1-(5'-Phosphoribosyl)-5-amino-4-(N-succinocarboxamide)-imidazole AMP-lyase, EC 4.3.2.2
   (2S)-2-[5-amino-1-(5-O-phosphonato-beta-D-ribosyl)imidazole-4-carboxamido]succinate <=> 5-amino-1-(5-phospho-D-ribosyl)imidazole-4-carboxamide(2-) + fumarate(2-)  (intracellular)
   Genes: MIP_01107

52. ATP:GDP phosphotransferase, EC 2.7.4.6, 2.7.4.8
   H(+) + GTP + ADP <=> ATP + GDP(2-)  (intracellular)
   Genes: MIP_02524 or MIP_04451

53. urate,NADH:oxygen oxidoreductase (5-hydroxyisourate forming), EC 1.14.13.113
   H(+) + NADH(2-) + dioxygen + 7,9-dihydro-1H-purine-2,6,8(3H)-trione <=> 5-hydroxyisouric acid + H2O + NAD(+)  (intracellular)
   Genes: MIP_06487

54. Urate:oxygen oxidoreductase, EC 1.7.3.3
   H2O + dioxygen + 7,9-dihydro-1H-purine-2,6,8(3H)-trione <=> 5-hydroxyisouric acid + hydrogen peroxide  (intracellular)
   Genes: MIP_06487

55. ATP:D-ribose-5-phosphate diphosphotransferase, EC 2.7.6.1
   H(+) + AMP + 5-phosphoribosyl diphosphate <=> ATP + D-ribose 5-phosphate  (intracellular)
   Genes: MIP_01706

56. D-Ribose 1,5-phosphomutase, EC 5.4.2.2, 5.4.2.7
   alpha-D-ribose 1-phosphate(2-) <=> D-ribose 5-phosphate  (intracellular)
   Genes: MIP_05759

57. ADP-ribose ribophosphohydrolase, EC 3.6.1.-, 3.6.1.13, 3.6.1.21, 3.6.1.53
   H2O + ADP-D-ribose <=> 2 H(+) + AMP + D-ribose 5-phosphate  (intracellular)
   Genes: MIP_04286

58. 1-(5-Phosphoribosyl)-5-amino-4-carboxyimidazole:L-aspartate ligase (ADP-forming), EC 6.3.2.6
   H(+) + (2S)-2-[5-amino-1-(5-O-phosphonato-beta-D-ribosyl)imidazole-4-carboxamido]succinate + ADP + phosphate <=> ATP + L-aspartate(1-) + 5-amino-1-(5-phosphonato-D-ribosyl)imidazole-4-carboxylate  (intracellular)
   Genes: MIP_01114

59. 5-carboxyamino-1-(5-phospho-D-ribosyl)imidazole carboxymutase, EC 5.4.99.18
   5-amino-1-(5-phosphonato-D-ribosyl)imidazole-4-carboxylate <=> 5-carboxylatoamino-1-(5-O-phosphonato-D-ribosyl)imidazole(3-)  (intracellular)
   Genes: MIP_06188

60. ATP:ADP phosphatransferase, EC 2.4.2.12, 2.7.4.6, 3.6.4.10
   ATP + ADP <=> ATP + ADP  (intracellular)
   Genes: MIP_02524 or MIP_04451

61. ATP:AMP phosphotransferase, EC 2.7.4.3
   AMP + ATP <=> 2 ADP  (intracellular)
   Genes: MIP_06491

62. ATP:adenosine 5'-phosphotransferase, EC 2.7.1.20, 2.7.1.74
   H(+) + AMP + ADP <=> adenosine + ATP  (intracellular)
   Genes: MIP_03168

63. Adenosine:phosphate alpha-D-ribosyltransferase, EC 2.4.2.1, 2.4.2.28
   adenosine + phosphate <=> adenine + alpha-D-ribose 1-phosphate(2-)  (intracellular)
   Genes: MIP_06252

64. Deoxyadenosine:orthophosphate ribosyltransferase, EC 2.4.2.1, 2.4.2.4
   adenine + 2-deoxy-alpha-D-ribose 1-phosphate(2-) <=> 2'-deoxyadenosine + phosphate  (intracellular)
   Genes: MIP_06252

65. Adenosine ribohydrolase, EC 3.2.2.1, 3.2.2.7, 3.2.2.8
   H2O + adenosine <=> adenine + beta-D-ribose  (intracellular)
   Genes: MIP_06252

66. Xanthosine:orthophosphate ribosyltransferase, EC 2.4.2.-, 2.4.2.1
   9H-xanthine + alpha-D-ribose 1-phosphate(2-) <=> xanthosine + phosphate  (intracellular)
   Genes: MIP_06252

67. guanosine:phosphate alpha-D-ribosyltransferase, EC 2.4.2.1, 2.4.2.15
   guanine + alpha-D-ribose 1-phosphate(2-) <=> guanosine + phosphate  (intracellular)
   Genes: MIP_06252

68. Adenosine 5'-monophosphate phosphohydrolase, EC 3.1.3.1, 3.1.3.2, 3.1.3.31, 3.1.3.5, 3.1.3.6, 3.6.1.11, 3.6.1.5, 3.6.1.9
   adenosine + phosphate <=> AMP + H2O  (intracellular)
   Genes: MIP_03168

69. ATP:IDP phosphotransferase, EC 2.7.4.6
   H(+) + ATP + IDP <=> ITP(3-) + ADP  (intracellular)
   Genes: MIP_02524

70. guanosine 3'-diphosphate 5'-triphosphate 5'-phosphohydrolase, EC 3.6.1.11, 3.6.1.40
   2 H(+) + guanosine 3',5'-bis(diphosphate) + phosphate <=> H(+) + guanosine 3'-diphosphate 5'-triphosphate + H2O  (intracellular)
   Genes: MIP_01727 or MIP_06897

71. ATP:GTP 3'-diphosphotransferase, EC 2.7.6.5
   H(+) + AMP + guanosine 3'-diphosphate 5'-triphosphate <=> ATP + GTP  (intracellular)
   Genes: MIP_04957

72. ATP:dIDP phosphotransferase, EC 2.7.4.6
   dIDP + ATP <=> dITP + ADP  (intracellular)
   Genes: MIP_02524